One subsystem of Lactobacillus rhamnosus strain Lrh28 (Tjmoutinho/Lactobacillus), a genome-scale metabolic model of Lacticaseibacillus rhamnosus: 15 reactions and 17 genes.
The model file names no subsystems; reactions are grouped by the subsystem or pathway that their identifiers have in BiGG, VMH, KEGG or MetaCyc, so a group may be only a fragment of its pathway.

1. ATP:L-arabinose 1-phosphotransferase, EC 2.7.1.46
   ATP + L-Arabinose <=> ADP + H+ + beta-L-Arabinose 1-phosphate  (cytosol)
   Genes: 47715_._158_._peg_._2148 or 47715_._158_._peg_._2153

2. CDP-3,6-dideoxy-D-glucose 2-epimerase, EC 5.1.3.10
   CDPparatose <=> CDPtyvelose  (cytosol)
   Genes: 47715_._158_._peg_._1564

3. N-Acetyl-D-glucosamine 1-phosphate 1,6-phosphomutase, EC 5.4.2.3
   N-Acetyl-D-glucosamine 6-phosphate <=> N-Acetyl-D-glucosamine1-phosphate  (cytosol)
   Genes: 47715_._158_._peg_._217

4. UTP:N-acetyl-alpha-D-glucosamine-1-phosphate uridylyltransferase, EC 2.7.7.23
   UTP + N-Acetyl-D-glucosamine1-phosphate <=> PPi + UDP-N-acetylglucosamine  (cytosol)
   Genes: (47715_._158_._peg_._864 and 47715_._158_._peg_._864) or 47715_._158_._peg_._1537

5. UDP-N-acetyl-D-glucosamine 2-epimerase, EC 3.2.1.183, 5.1.3.14
   H2O + UDP-N-acetylglucosamine => UDP + N-Acetyl-D-mannosamine  (cytosol)
   Genes: 47715_._158_._peg_._1564

6. UDP-N-acetyl-D-glucosamine 4-epimerase, EC 5.1.3.2, 5.1.3.7
   UDP-N-acetylglucosamine <=> UDP-N-acetyl-D-galactosamine  (cytosol)
   Genes: 47715_._158_._peg_._1559 or 47715_._158_._peg_._160

7. UDP-N-acetyl-D-glucosamine 2-epimerase, EC 5.1.3.14
   UDP-N-acetylglucosamine <=> UDP-N-acetyl-D-mannosamine  (cytosol)
   Genes: 47715_._158_._peg_._1564

8. Phosphoenolpyruvate:UDP-N-acetyl-D-glucosamine 1-carboxyvinyl-transferase, EC 2.5.1.7
   UDP-N-acetylglucosamine + Phosphoenolpyruvate <=> Phosphate + UDP-N-acetylglucosamine enolpyruvate  (cytosol)
   Genes: 47715_._158_._peg_._883

9. UDP-N-acetylmuramate:NADP+ oxidoreductase, EC 1.1.1.158, 1.3.1.98
   NADP + UDP-MurNAc <=> NADPH + H+ + UDP-N-acetylglucosamine enolpyruvate  (cytosol)
   Genes: 47715_._158_._peg_._483

10. N-Acetyl-D-glucosamine-6-phosphate amidohydrolase, EC 3.5.1.25
   H2O + N-Acetyl-D-glucosamine 6-phosphate <=> Acetate + D-Glucosamine phosphate  (cytosol)
   Genes: 47715_._158_._peg_._230 or 47715_._158_._peg_._546

11. D-glucosamine-6-phosphate aminohydrolase (ketol isomerizing), EC 3.5.99.6
   H2O + D-Glucosamine phosphate => NH3 + D-fructose-6-phosphate  (cytosol)
   Genes: 47715_._158_._peg_._2096

12. D-Glucosamine 1-phosphate 1,6-phosphomutase, EC 5.4.2.10
   D-Glucosamine1-phosphate <=> D-Glucosamine phosphate  (cytosol)
   Genes: 47715_._158_._peg_._433 or 47715_._158_._peg_._499

13. UDP-glucose 4,6-hydro-lyase (UDP-4-dehydro-6-deoxy-D-glucose-forming), EC 4.2.1.76
   UDP-glucose <=> H2O + UDP-4-oxo-6-deoxy-D-glucose  (cytosol)
   Genes: 47715_._158_._peg_._1959

14. Acetyl-CoA:D-glucosamine-1-phosphate N-acetyltransferase, EC 2.3.1.157
   Acetyl-CoA + D-Glucosamine1-phosphate => CoA + H+ + N-Acetyl-D-glucosamine1-phosphate  (cytosol)
   Genes: 47715_._158_._peg_._864 and 47715_._158_._peg_._864

15. ATP:D-galacturonate 1-phosphotransferase, EC 2.7.1.44
   ATP + D-Galacturonate <=> ADP + H+ + D-Galacturonate 1-phosphate  (cytosol)
   Genes: 47715_._158_._peg_._2332

Subsystem: Amino sugar and nucleotide sugar metabolism